One subsystem of AGORA 1.03 Bartonella quintana Toulouse, a genome-scale metabolic model of Bartonella quintana Toulouse: 11 reactions and 11 genes.

- D-Erythrose 4-phosphate + Water + Phosphoenolpyruvate => 2-Dehydro-3-deoxy-D-arabino-heptonate 7-phosphate + hydrogenphosphate in the cytosol. 3-deoxy-D-arabino-heptulosonate 7-phosphate synthetase (EC 2.5.1.54), encoded by 283165.6.peg.821.
- 2-Dehydro-3-deoxy-D-arabino-heptonate 7-phosphate => 3-Dehydroquinate + hydrogenphosphate in the cytosol. 3-dehydroquinate synthase (EC 4.2.3.4), encoded by 283165.6.peg.1624.
- 3-Dehydroquinate => 3-Dehydroshikimate + Water in the cytosol. 3-dehydroquinate dehydratase, irreversible (EC 4.2.1.10), encoded by 283165.6.peg.141.
- 3-Dehydroshikimate + proton + Nicotinamide adenine dinucleotide phosphate - reduced <=> Nicotinamide adenine dinucleotide phosphate + Shikimate in the cytosol. shikimate dehydrogenase (EC 1.1.1.25, 1.1.1.282), encoded by 283165.6.peg.3.
- ATP + Shikimate => ADP + proton + Shikimate 5-phosphate in the cytosol. shikimate kinase (EC 2.7.1.71), encoded by 283165.6.peg.1623.
- Phosphoenolpyruvate + Shikimate 5-phosphate <=> 5-O-(1-Carboxyvinyl)-3-phosphoshikimate + hydrogenphosphate in the cytosol. 3-phosphoshikimate 1-carboxyvinyltransferase (EC 2.5.1.19), encoded by 283165.4.peg.98.
- 5-O-(1-Carboxyvinyl)-3-phosphoshikimate => chorismate + hydrogenphosphate in the cytosol. chorismate synthase (EC 4.2.3.5), encoded by 283165.6.peg.442.
- chorismate => Prephenate in the cytosol. chorismate mutase (EC 5.4.99.5), encoded by 283165.4.peg.1410.
- L-Arogenate + Oxaloacetate <=> L-aspartate(1-) + Prephenate in the cytosol. L-arogenate:2-oxoglutarate aminotransferase, encoded by 283165.6.peg.1095.
- proton + Prephenate => carbon dioxide + Water + keto-phenylpyruvate in the cytosol. prephenate dehydratase (EC 4.2.1.51, 4.2.1.91), encoded by 283165.6.peg.278.
- 2-Oxoglutarate + L-phenylalanine <=> L-glutamate(1-) + keto-phenylpyruvate in the cytosol. Phenylalanine Transaminase (EC 2.6.1.1, 2.6.1.5, 2.6.1.57), encoded by 283165.4.peg.1000.

Genes: 283165.4.peg.1410, 283165.6.peg.442, 283165.6.peg.821, 283165.6.peg.1624, 283165.6.peg.141, 283165.6.peg.1095, 283165.4.peg.1000, 283165.6.peg.278, 283165.4.peg.98, 283165.6.peg.3, 283165.6.peg.1623

Subsystem: Phenylalanine metabolism